Oxidative phosphorylation in Saccharomyces cerevisiae S288C
Subsystem of Model Exported from COBRA Toolbox (hongzhonglu/yeast_GEM_multi_omics_analysis), a genome-scale metabolic model of Saccharomyces cerevisiae S288C. It holds 12 reactions and 55 genes.

1. ATP synthase
   ADP + 3 H+ + phosphate -> ATP + 2 H+ + H2O  (cytoplasm)
   Genes: ATP8 and ATP6 and OLI1 and ATP1 and ATP3 and ATP16 and ATP5 and ATP17 and ATP2 and ATP7 and ATP14 and ATP18 and ATP4 and ATP15 and TIM11 and ATP20 and ATP19

2. inorganic diphosphatase
   diphosphate + H2O -> H+ + 2 phosphate  (cytoplasm)
   Genes: IPP1

3. inorganic diphosphatase
   diphosphate + H2O -> H+ + 2 phosphate  (cytoplasm)
   Genes: PPA2

4. NADH dehydrogenase, cytosolic/mitochondrial
   H+ + NADH + ubiquinone-6 -> NAD + ubiquinol-6  (cytoplasm)
   Genes: NDE2 or NDE1

5. NADH:ubiquinone oxidoreductase
   H+ + NADH + ubiquinone-6 -> NAD + ubiquinol-6  (cytoplasm)
   Genes: NDI1

6. polyphosphate polymerase, c
   2 ATP + H2O -> 2 ADP + H+ + polyphosphate  (cytoplasm)
   Genes: VTC4
   Note: Volatile esters and polyphosphate curation (PR #337)

7. polyphosphate phosphohydrolase, v
   H2O + polyphosphate <-> H+ + 2 phosphate  (cytoplasm)
   Genes: PPX1 or PPN1
   Note: Volatile esters and polyphosphate curation (PR #337)

8. polyphosphate phosphohydrolase, m
   H2O + polyphosphate <-> H+ + 2 phosphate  (cytoplasm)
   Genes: PPX1 or PPN1
   Note: Volatile esters and polyphosphate curation (PR #337)

9. polyphosphate phosphohydrolase, n
   H2O + polyphosphate <-> H+ + 2 phosphate  (cytoplasm)
   Genes: PPX1 or PPN1
   Note: Volatile esters and polyphosphate curation (PR #337)

10. ferrocytochrome-c:oxygen oxidoreductase
   ferrocytochrome c + 1.266 H+ + 0.25 oxygen -> ferricytochrome c + 0.633 H+ + 0.5 H2O  (cytoplasm)
   Genes: (COX1 and COX2 and COX3 and COX9 and CYC7 and COX4 and COX13 and COX6 and COX5B and COX12 and COX8 and COX7) or (COX1 and COX2 and COX3 and COX9 and CYC7 and COX4 and COX13 and COX6 and COX12 and COX8 and COX7 and COX5A) or (COX1 and COX2 and COX3 and COX9 and COX4 and COX13 and COX6 and COX5B and CYC1 and COX12 and COX8 and COX7) or (COX1 and COX2 and COX3 and COX9 and COX4 and COX13 and COX6 and CYC1 and COX12 and COX8 and COX7 and COX5A) or (COX1 and COX2 and COX3 and COX9 and COX23 and COX20 and COX18 and COX16 and COX11 and COX19)
   Note: MetaNetX ID curated (PR #220)

11. ubiquinol:ferricytochrome c reductase
   2 ferricytochrome c + 1.266 H+ + ubiquinol-6 -> 2 ferrocytochrome c + 2.532 H+ + ubiquinone-6  (cytoplasm)
   Genes: (COB and COR1 and QCR7 and RIP1 and CYC7 and QCR6 and QCR9 and QCR10 and QCR8 and CYT1 and QCR2) or (COB and COR1 and QCR7 and RIP1 and QCR6 and QCR9 and QCR10 and QCR8 and CYC1 and CYT1 and QCR2)

12. thiosulfate:ferricytochrome-c oxidoreductase
   2 ferricytochrome c + 2 thiosulfate <-> 2 ferrocytochrome c + tetrathionate  (cytoplasm)
   Note: added after the Biolog update (PR #149); R00029;tetrathionate_S Source | MetaNetX ID curated (PR #220) | KEGG ID curated (PR #220) | model.S(2597,3743) curated (PR #222) | model.S(2598,3743) curated (PR #222)

Genes: ATP8, ATP6, OLI1, ATP1, ATP3, ATP16, ATP5, ATP17, ATP2, ATP7, ATP14, ATP18, ATP4, ATP15, TIM11, ATP20, ATP19, COX1, COX2, COX3, COX9, CYC7, COX4, COX13, COX6, COX5B, COX12, COX8, COX7, COX5A, CYC1, COX23, COX20, COX18, COX16, COX11, COX19, COB, COR1, QCR7, RIP1, QCR6, QCR9, QCR10, QCR8, CYT1, QCR2, IPP1, PPA2, NDE2, NDE1, NDI1, VTC4, PPX1, PPN1